A KEGG organism pathway
Organism: Mesorhizobium sp. NBSH29
Derived from the reference map by orthology, which does not show that the pathway is active here.
Only part of this genome's gene assignments is listed here.

[Reactions]
4-Maleylacetoacetate <=> 4-Fumarylacetoacetate (R03181, EC 5.2.1.2). Catalysed by maleylacetoacetate isomerase: maiA (GA830_15745).

Name of this pathway: Tyrosine metabolism - Mesorhizobium sp. NBSH29
KEGG pathway mesn00350
Class: Metabolism > Amino acid metabolism
